ubiquinol-8 biosynthesis (eukaryotic) in an organism or community that the file does not name
Subsystem of filtered-Reactions.tbl (DriesClose/Validation-PaRMMoSaHN), a genome-scale metabolic model of an organism or community that the file does not name. It holds 4 reactions and 1 gene.

reaction | equation | compartment | EC | gene rule | PMID
rxn03391_c0: rxn03391 | S-Adenosyl-L-methionine + 2-Hexaprenyl-6-methoxy-1,4-benzoquinone -> H+ + S-Adenosyl-homocysteine + 2-Hexaprenyl-3-methyl-6-methoxy-1,4-benzoquinone | cytosol | 2.1.1.201 | MAHDIM_09405 | -
rxn03397_c0 | S-Adenosyl-L-methionine + 2-Octaprenyl-6-methoxy-1,4-benzoquinone -> H+ + S-Adenosyl-homocysteine + 2-Octaprenyl-3-methyl-6-methoxy-1,4-benzoquinone | cytosol | 2.1.1.201 | MAHDIM_09405 | -
rxn09039_c0: 2-Octaprenyl-6-methoxy-benzoquinol methylase | S-Adenosyl-L-methionine + 2-Octaprenyl-6-methoxy-1,4-benzoquinol -> H+ + S-Adenosyl-homocysteine + 2-Octaprenyl3-methyl-6-methoxy- 1,4-benzoquinol | cytosol | 2.1.1.201 | MAHDIM_09405 | -
rxn15783_c0: R08774 | S-Adenosyl-L-methionine + 2-Polyprenyl-6-methoxy-1,4-benzoquinone -> H+ + S-Adenosyl-homocysteine + 2-Polyprenyl-3-methyl-6-methoxy-1,4-benzoquinone | cytosol | 2.1.1.201 | MAHDIM_09405 | -